# Streptomycin biosynthesis - Bradyrhizobium sp. BWC-3-1
KEGG pathway brah00521
Organism: Bradyrhizobium sp. BWC-3-1
Projected from a reference pathway through KEGG orthologs, so not all of it need apply to this organism.
Only part of this genome's gene assignments is listed here.
Class: Metabolism > Biosynthesis of other secondary metabolites

Reactions
- D-Glucose 1-phosphate <=> D-Glucose 6-phosphate (R08639, EC 5.4.2.2). Catalysed by phosphoglucomutase: pgm (RX329_34335).
